One subsystem of AGORA2 Campylobacter coli BIGS0003, a genome-scale metabolic model of Campylobacter coli BIGS0003, version 2.01: 9 reactions and 12 genes.

reaction | equation | compartment | EC | gene rule | PMID
D-Glutamate hydro-lyase (cyclizing) | D-Glutamate <=> 5-Oxo-D-proline + H2O | cytosol | - | IC04_RS0103115 | -
glutamate racemase | D-Glutamate <=> L-glutamate | cytosol | 5.1.1.3 | 1247729.4.303.peg | -
ATP:L-glutamate 1-phosphotransferase | ATP + L-glutamate + H+ <=> ADP + L-Glutamyl 1-phosphate | cytosol | - | WP_050554053.1 or IC04_RS0102045 | -
Glutamine Synthetase | ATP + L-glutamate + Ammonium => ADP + L-glutamine + H+ + phosphate | cytosol | 6.3.1.2 | 1247729.4.61_18.peg | -
L-Glutamate:NADP+ oxidoreductase (transaminating) | 2 L-glutamate + NADP+ <=> 2-Oxoglutarate + L-glutamine + H+ + NADPH | cytosol | 1.4.1.13 | IC04_RS0105795 and IC04_RS0105800 | -
glutamate synthase (NADH2) | 2-Oxoglutarate + L-glutamine + H+ + NADH => 2 L-glutamate + NAD+ | cytosol | 1.4.1.13 | 1247729.4.1106_2.peg or 1247729.4.1107_1.peg | -
Glutamate Decarboxylase | L-glutamate + H+ => 4-Aminobutanoate + CO2 | cytosol | 4.1.1.15 | WP_020974926.1 or IC04_RS0102260 | -
1-pyrroline-5-carboxylate dehydrogenase | 1-Pyrroline-5-carboxylate + 2 H2O + NAD+ => L-glutamate + H+ + NADH | cytosol | 1.5.1.12 | IC04_RS0101130 | -
1-pyrroline-5-carboxylate dehydrogenase | L-Glutamate 5-semialdehyde + H2O + NAD+ => L-glutamate + 2 H+ + NADH | cytosol | 1.5.1.12 | IC04_RS0101130 | -

Genes: WP_050554053.1, IC04_RS0102045, 1247729.4.61_18.peg, WP_020974926.1, IC04_RS0102260, IC04_RS0103115, IC04_RS0105795, IC04_RS0105800, 1247729.4.303.peg, 1247729.4.1106_2.peg, 1247729.4.1107_1.peg, IC04_RS0101130

Subsystem: Glutamate metabolism